Pathway: Nucleotide metabolism - Ralstonia solanacearum Po82
KEGG pathway rsn01232
Organism: Ralstonia solanacearum Po82 (Prokaryotes > Bacteria > Betaproteobacteria > Ralstonia)
The steps and any description are KEGG's general ones. This genome's genes are matched to them by orthology.
Class: Pathway map

Deoxyribonucleotide biosynthesis, ADP/GDP/CDP/UDP => dATP/dGTP/dCTP/dUTP (module M00053, complete in this genome)
(1) ADP => dADP. dADP + Thioredoxin disulfide + H2O <=> Thioredoxin + ADP (R02017, EC 1.17.4.1). Catalysed by ribonucleoside-diphosphate reductase alpha chain: nrdA (RSPO_c00703); ribonucleoside-diphosphate reductase beta chain: nrdB (RSPO_c00704).
(2) dADP <=> dATP. ATP + dADP <=> ADP + dATP (R01137, EC 2.7.4.6). Catalysed by nucleoside-diphosphate kinase: ndk (RSPO_c02158).
(3) New starting compound: GDP => dGDP. dGDP + Thioredoxin disulfide + H2O <=> GDP + Thioredoxin (R02019, EC 1.17.4.1). Catalysed by ribonucleoside-diphosphate reductase alpha chain: nrdA; ribonucleoside-diphosphate reductase beta chain: nrdB.
(4) dGDP <=> dGTP. ATP + dGDP <=> ADP + dGTP (R01857, EC 2.7.4.6). Catalysed by nucleoside-diphosphate kinase: ndk.
(5) New starting compound: CDP => dCDP. dCDP + Thioredoxin disulfide + H2O <=> Thioredoxin + CDP (R02024, EC 1.17.4.1). Catalysed by ribonucleoside-diphosphate reductase alpha chain: nrdA; ribonucleoside-diphosphate reductase beta chain: nrdB.
(6) dCDP <=> dCTP. ATP + dCDP <=> ADP + dCTP (R02326, EC 2.7.4.6). Catalysed by nucleoside-diphosphate kinase: ndk.
(7) New starting compound: UDP <=> dUDP. dUDP + Thioredoxin disulfide + H2O <=> Thioredoxin + UDP (R02018, EC 1.17.4.1). Catalysed by ribonucleoside-diphosphate reductase alpha chain: nrdA; ribonucleoside-diphosphate reductase beta chain: nrdB.
(8) dUDP <=> dUTP. ATP + dUDP <=> ADP + dUTP (R02331, EC 2.7.4.6). Catalysed by nucleoside-diphosphate kinase: ndk.

Pyrimidine deoxyribonucleotide biosynthesis, UDP => dTTP (module M00938, complete in this genome)
(1) UDP <=> dUDP. Reaction R02018 (nrdA, nrdB), as in step 7 of module M00053.
(2) dUDP <=> dUTP. Reaction R02331 (ndk), as in step 8 of module M00053.
(3) dUTP => dUMP. dUTP + H2O <=> dUMP + Diphosphate (R02100, EC 3.6.1.23). Catalysed by dUTP diphosphatase: dut (RSPO_c00982).
(4) dUMP => dTMP. dUMP + 5,10-Methylenetetrahydrofolate <=> Dihydrofolate + dTMP (R02101, EC 2.1.1.45). Catalysed by thymidylate synthase: thyA (RSPO_c02409).
(5) dTMP => dTDP. ATP + dTMP <=> ADP + dTDP (R02094, EC 2.7.4.9). Catalysed by dTMP kinase: tmk (RSPO_c01816).
(6) dTDP <=> dTTP. ATP + dTDP <=> ADP + dTTP (R02093, EC 2.7.4.6). Catalysed by nucleoside-diphosphate kinase: ndk.

Guanine ribonucleotide biosynthesis, IMP => GDP,GTP (module M00050, complete in this genome)
(1) IMP => Xanthosine 5'-phosphate. IMP + NAD+ + H2O <=> Xanthosine 5'-phosphate + NADH + H+ (R01130, EC 1.1.1.205). Catalysed by IMP dehydrogenase: guaB (RSPO_c01920).
(2) Xanthosine 5'-phosphate => GMP. ATP + Xanthosine 5'-phosphate + Ammonia <=> AMP + Diphosphate + GMP (R01230, EC 6.3.5.2). Catalysed by GMP synthase (glutamine-hydrolysing): guaA (RSPO_c01918), glutamine amidotransferase (RSPO_c02213). Alternatively: ATP + Xanthosine 5'-phosphate + L-Glutamine + H2O <=> AMP + Diphosphate + GMP + L-Glutamate (R01231, EC 6.3.5.2). Catalysed by GMP synthase (glutamine-hydrolysing): guaA, glutamine amidotransferase.
(3) GMP <=> GDP. ATP + GMP <=> ADP + GDP (R00332, EC 2.7.4.8). Catalysed by guanylate kinase: gmk (RSPO_c01299).
(4) GDP <=> GTP. ATP + GDP <=> ADP + GTP (R00330, EC 2.7.4.6). Catalysed by nucleoside-diphosphate kinase: ndk.

Pyrimidine ribonucleotide biosynthesis, UMP => UDP/UTP,CDP/CTP (module M00052, complete in this genome)
(1) UMP <=> UDP. ATP + UMP <=> ADP + UDP (R00158, EC 2.7.4.22). Catalysed by uridylate kinase: pyrH (RSPO_c01948).
(2) UDP <=> UTP. ATP + UDP <=> ADP + UTP (R00156, EC 2.7.4.6). Catalysed by nucleoside-diphosphate kinase: ndk.
(3) UTP => CTP. ATP + UTP + Ammonia <=> ADP + Orthophosphate + CTP (R00571, EC 6.3.4.2). Catalysed by CTP synthase: pyrG (RSPO_c02246). Alternatively: ATP + UTP + L-Glutamine + H2O <=> ADP + Orthophosphate + CTP + L-Glutamate (R00573, EC 6.3.4.2). Catalysed by CTP synthase: pyrG.
(4) CTP <=> CDP. ATP + CDP <=> ADP + CTP (R00570, EC 2.7.4.6). Catalysed by nucleoside-diphosphate kinase: ndk.

Adenine ribonucleotide degradation, AMP => Urate (module M00958, complete in this genome)
(1) AMP => IMP. Reaction R00181. No gene is listed for this step.
(2) IMP => Inosine. IMP + H2O <=> Inosine + Orthophosphate (R01126, EC 3.1.3.5). Catalysed by 5'/3'-nucleotidase: surE (RSPO_c02165).
(3) From the substrate of step 1: AMP => Adenosine. AMP + H2O <=> Adenosine + Orthophosphate (R00183, EC 3.1.3.5). Catalysed by 5'/3'-nucleotidase: surE.
(4) Adenosine => Inosine. Adenosine + H2O <=> Inosine + Ammonia (R01560, EC 3.5.4.4). Catalysed by purine-nucleoside/S-methyl-5'-thioadenosine phosphorylase / adenosine deaminase: RSPO_c01709.
(5) Inosine <=> Hypoxanthine. Inosine + Orthophosphate <=> Hypoxanthine + alpha-D-Ribose 1-phosphate (R01863, EC 2.4.2.1). Catalysed by purine-nucleoside/S-methyl-5'-thioadenosine phosphorylase / adenosine deaminase: RSPO_c01709; purine/pyrimidine-nucleoside phosphorylase: RSPO_c00900.
(6) Hypoxanthine => Xanthine. Hypoxanthine + NAD+ + H2O <=> Xanthine + NADH + H+ (R01768, EC 1.17.1.4). Catalysed by xanthine dehydrogenase small subunit: xdhA (RSPO_c01338); xanthine dehydrogenase large subunit: xdhB (RSPO_c01337).
(7) Xanthine => Urate. Xanthine + NAD+ + H2O <=> Urate + NADH + H+ (R02103, EC 1.17.1.4). Catalysed by xanthine dehydrogenase small subunit: xdhA; xanthine dehydrogenase large subunit: xdhB.

Adenine ribonucleotide biosynthesis, IMP => ADP,ATP (module M00049, complete in this genome)
(1) IMP => N6-(1,2-Dicarboxyethyl)-AMP. GTP + IMP + L-Aspartate <=> GDP + Orthophosphate + N6-(1,2-Dicarboxyethyl)-AMP (R01135, EC 6.3.4.4). Catalysed by adenylosuccinate synthase: purA (RSPO_c02142).
(2) N6-(1,2-Dicarboxyethyl)-AMP => AMP. N6-(1,2-Dicarboxyethyl)-AMP <=> Fumarate + AMP (R01083, EC 4.3.2.2). Catalysed by adenylosuccinate lyase: purB (RSPO_c00781).
(3) AMP <=> ADP. ATP + AMP <=> 2 ADP (R00127, EC 2.7.4.3). Catalysed by adenylate kinase: adk (RSPO_c00917).
(4) ADP <=> ATP. ATP + NDP <=> ADP + Nucleoside triphosphate (R00331, EC 2.7.4.6). Catalysed by nucleoside-diphosphate kinase: ndk.

Guanine ribonucleotide degradation, GMP => Urate (module M00959, complete in this genome)
(1) GMP => Guanosine. GMP + H2O <=> Guanosine + Orthophosphate (R01227, EC 3.1.3.5). Catalysed by 5'/3'-nucleotidase: surE.
(2) Guanosine <=> Guanine. Guanosine + Orthophosphate <=> Guanine + alpha-D-Ribose 1-phosphate (R02147, EC 2.4.2.1). Catalysed by purine-nucleoside/S-methyl-5'-thioadenosine phosphorylase / adenosine deaminase: RSPO_c01709; purine/pyrimidine-nucleoside phosphorylase: RSPO_c00900.
(3) Guanine => Xanthine. Guanine + H2O <=> Xanthine + Ammonia (R01676, EC 3.5.4.3). Catalysed by guanine deaminase: guaD (RSPO_c01334).
(4) Xanthine => Urate. Reaction R02103 (xdhA, xdhB), as in step 7 of module M00958.

Further reactions
* AMP => Adenine. AMP + H2O <=> Adenine + D-Ribose 5-phosphate (R00182, EC 3.2.2.4). Catalysed by AMP nucleosidase: amn (RSPO_m00199).
* Adenine <=> AMP. AMP + Diphosphate <=> Adenine + 5-Phospho-alpha-D-ribose 1-diphosphate (R00190, EC 2.4.2.7). Catalysed by adenine phosphoribosyltransferase: apt (RSPO_c02986).
* Adenine => Hypoxanthine. Adenine + H2O <=> Hypoxanthine + Ammonia (R01244, EC 3.5.4.2). Catalysed by adenine deaminase: add (RSPO_c01335).
* Hypoxanthine => IMP. IMP + Diphosphate <=> Hypoxanthine + 5-Phospho-alpha-D-ribose 1-diphosphate (R01132, EC 2.4.2.8). Catalysed by hypoxanthine phosphoribosyltransferase: hprT (RSPO_c00696).
* dGTP => Deoxyguanosine. dGTP + H2O <=> Deoxyguanosine + Triphosphate (R01856, EC 3.1.5.1). Catalysed by dGTPase: dgt (RSPO_c00531).
* dGMP => Deoxyguanosine. dGMP + H2O <=> Deoxyguanosine + Orthophosphate (R01968, EC 3.1.3.5). Catalysed by 5'/3'-nucleotidase: surE.
* Guanine => GMP. GMP + Diphosphate <=> Guanine + 5-Phospho-alpha-D-ribose 1-diphosphate (R01229, EC 2.4.2.8). Catalysed by hypoxanthine phosphoribosyltransferase: hprT.
* dGMP <=> dGDP. ATP + dGMP <=> ADP + dGDP (R02090, EC 2.7.4.8). Catalysed by guanylate kinase: gmk.
* Cytosine => Uracil. Cytosine + H2O <=> Uracil + Ammonia (R00974, EC 3.5.4.1). Catalysed by cytosine/creatinine deaminase: codA (RSPO_c01671).
* Uracil => UMP. UMP + Diphosphate <=> Uracil + 5-Phospho-alpha-D-ribose 1-diphosphate (R00966, EC 2.4.2.9). Catalysed by uracil phosphoribosyltransferase: upp (RSPO_c01248); pyrimidine operon attenuation protein / uracil phosphoribosyltransferase: pyrR (RSPO_c02693).
* UMP => Uridine. UMP + H2O <=> Uridine + Orthophosphate (R00963, EC 3.1.3.5). Catalysed by 5'/3'-nucleotidase: surE.
* Uridine <=> Uracil. Uridine + Orthophosphate <=> Uracil + alpha-D-Ribose 1-phosphate (R01876, EC 2.4.2.2). Catalysed by purine/pyrimidine-nucleoside phosphorylase: RSPO_c00900.
* CMP => Cytidine. CMP + H2O <=> Cytidine + Orthophosphate (R00511, EC 3.1.3.5). Catalysed by 5'/3'-nucleotidase: surE.
* CMP <=> CDP. ATP + CMP <=> ADP + CDP (R00512, EC 2.7.4.25). Catalysed by CMP/dCMP kinase: cmk (RSPO_c02450).
* Cytidine <=> Cytosine. Cytidine + Orthophosphate <=> Cytosine + alpha-D-Ribose 1-phosphate (R02296, EC 2.4.2.2). Catalysed by purine/pyrimidine-nucleoside phosphorylase: RSPO_c00900.
* dUMP => dUDP. ATP + dUMP <=> ADP + dUDP (R02098, EC 2.7.4.9). Catalysed by dTMP kinase: tmk.
* dUMP => Deoxyuridine. dUMP + H2O <=> Deoxyuridine + Orthophosphate (R02102, EC 3.1.3.5). Catalysed by 5'/3'-nucleotidase: surE.
* dCMP => Deoxycytidine. dCMP + H2O <=> Deoxycytidine + Orthophosphate (R01664, EC 3.1.3.5). Catalysed by 5'/3'-nucleotidase: surE.
* dCMP <=> dCDP. ATP + dCMP <=> ADP + dCDP (R01665, EC 2.7.4.25). Catalysed by CMP/dCMP kinase: cmk.
* dCTP => dUTP. dCTP + H2O <=> dUTP + Ammonia (R02325, EC 3.5.4.13). Catalysed by dCTP deaminase: dcd (RSPO_c01081).
* dTMP => Thymidine. dTMP + H2O <=> Thymidine + Orthophosphate (R01569, EC 3.1.3.5). Catalysed by 5'/3'-nucleotidase: surE.
* Thymidine <=> Thymine. Thymidine + Orthophosphate <=> Thymine + 2-Deoxy-D-ribose 1-phosphate (R01570, EC 2.4.2.2). Catalysed by purine/pyrimidine-nucleoside phosphorylase: RSPO_c00900.
* dTTP => dTMP. dTTP + H2O <=> dTMP + Diphosphate (R11323, EC 3.6.1.-). Catalysed by nucleoside triphosphate pyrophosphatase: maf (RSPO_c01238).
* Adenosine <=> AMP. ATP + Adenosine <=> ADP + AMP (R00185, EC 2.7.1.20). Catalysed by adenosine kinase: cscK (RSPO_c00717).
* Adenosine <=> Adenine. Adenosine + Orthophosphate <=> Adenine + alpha-D-Ribose 1-phosphate (R01561, EC 2.4.2.1). Catalysed by purine-nucleoside/S-methyl-5'-thioadenosine phosphorylase / adenosine deaminase: RSPO_c01709; purine/pyrimidine-nucleoside phosphorylase: RSPO_c00900.
* Xanthine => Xanthosine 5'-phosphate. Xanthosine 5'-phosphate + Diphosphate <=> Xanthine + 5-Phospho-alpha-D-ribose 1-diphosphate (R02142, EC 2.4.2.8). Catalysed by hypoxanthine phosphoribosyltransferase: hprT.
* Xanthosine 5'-phosphate => Xanthosine. Xanthosine 5'-phosphate + H2O <=> Xanthosine + Orthophosphate (R02719, EC 3.1.3.5). Catalysed by 5'/3'-nucleotidase: surE.
* Xanthosine <=> Xanthine. Xanthosine + Orthophosphate <=> Xanthine + alpha-D-Ribose 1-phosphate (R02297, EC 2.4.2.1). Catalysed by purine/pyrimidine-nucleoside phosphorylase: RSPO_c00900.
* ATP => dATP. ATP + Formate <=> dATP + CO2 + H2O (R11634, EC 1.1.98.6). Catalysed by ribonucleoside-triphosphate reductase (formate): nrdD (RSPO_m00489).
* GTP => dGTP. GTP + Formate <=> dGTP + CO2 + H2O (R11633, EC 1.1.98.6). Catalysed by ribonucleoside-triphosphate reductase (formate): nrdD.
* UTP => UMP. UTP + H2O <=> UMP + Diphosphate (R00662, EC 3.6.1.-). Catalysed by nucleoside triphosphate pyrophosphatase: maf.
* UTP => dUTP. UTP + Formate <=> dUTP + CO2 + H2O (R11635, EC 1.1.98.6). Catalysed by ribonucleoside-triphosphate reductase (formate): nrdD.
* CTP => CMP. CTP + H2O <=> CMP + Diphosphate (R00515, EC 3.6.1.-). Catalysed by nucleoside triphosphate pyrophosphatase: maf.
* CTP => dCTP. CTP + Formate <=> dCTP + CO2 + H2O (R11636, EC 1.1.98.6). Catalysed by ribonucleoside-triphosphate reductase (formate): nrdD.
* XTP => Xanthosine 5'-phosphate. XTP + H2O <=> Xanthosine 5'-phosphate + Diphosphate (R02720, EC 3.6.1.66). Catalysed by XTP/dITP diphosphohydrolase: rdgB (RSPO_c01294).
* dIDP <=> dITP. ATP + dIDP <=> ADP + dITP (R03530, EC 2.7.4.6). Catalysed by nucleoside-diphosphate kinase: ndk.
* dITP => 2'-Deoxyinosine 5'-phosphate. dITP + H2O <=> 2'-Deoxyinosine 5'-phosphate + Diphosphate (R03531, EC 3.6.1.66). Catalysed by XTP/dITP diphosphohydrolase: rdgB.
* 2'-Deoxyinosine 5'-phosphate => Deoxyinosine. 2'-Deoxyinosine 5'-phosphate + H2O <=> Deoxyinosine + Orthophosphate (R12958, EC 3.1.3.5). Catalysed by 5'/3'-nucleotidase: surE.
* IDP <=> ITP. ATP + IDP <=> ADP + ITP (R00722, EC 2.7.4.6). Catalysed by nucleoside-diphosphate kinase: ndk.
* dAMP <=> dADP. ATP + dAMP <=> ADP + dADP (R01547, EC 2.7.4.3). Catalysed by adenylate kinase: adk.
* dAMP => Deoxyadenosine. dAMP + H2O <=> Deoxyadenosine + Orthophosphate (R02088, EC 3.1.3.5). Catalysed by 5'/3'-nucleotidase: surE.

Modules complete in this genome
* Adenine ribonucleotide biosynthesis, IMP => ADP,ATP (M00049)
* Guanine ribonucleotide biosynthesis, IMP => GDP,GTP (M00050)
* Pyrimidine ribonucleotide biosynthesis, UMP => UDP/UTP,CDP/CTP (M00052)
* Deoxyribonucleotide biosynthesis, ADP/GDP/CDP/UDP => dATP/dGTP/dCTP/dUTP (M00053)
* Pyrimidine deoxyribonucleotide biosynthesis, UDP => dTTP (M00938)
* Guanine ribonucleotide degradation, GMP => Urate (M00959)
* Adenine ribonucleotide degradation, AMP => Urate (M00958)
